Pathway: Lysine biosynthesis - Rhodopseudomonas palustris CGA009
KEGG pathway rpa00300
Organism: Rhodopseudomonas palustris CGA009 (Prokaryotes > Bacteria > Alphaproteobacteria > Rhodopseudomonas)
Derived from the reference map by orthology, which does not show that the pathway is active here.
Class: Metabolism > Amino acid metabolism

## Lysine biosynthesis, succinyl-DAP pathway, aspartate => lysine (module M00016, complete in this genome)
Step 1: L-Aspartate => 4-Phospho-L-aspartate. ATP + L-Aspartate <=> ADP + 4-Phospho-L-aspartate (R00480, EC 2.7.2.4). Catalysed by aspartate kinase: TX73_003125.
Step 2: 4-Phospho-L-aspartate => L-Aspartate 4-semialdehyde. L-Aspartate 4-semialdehyde + Orthophosphate + NADP+ <=> 4-Phospho-L-aspartate + NADPH + H+ (R02291, EC 1.2.1.11). Catalysed by aspartate-semialdehyde dehydrogenase: TX73_001190.
Step 3: L-Aspartate 4-semialdehyde => (2S,4S)-4-Hydroxy-2,3,4,5-tetrahydrodipicolinate. L-Aspartate 4-semialdehyde + Pyruvate <=> (2S,4S)-4-Hydroxy-2,3,4,5-tetrahydrodipicolinate + H2O (R10147, EC 4.3.3.7). Catalysed by 4-hydroxy-tetrahydrodipicolinate synthase: dapA (TX73_004625), TX73_008070, dapA (TX73_013920), dapA (TX73_015535), TX73_016500.
Step 4: (2S,4S)-4-Hydroxy-2,3,4,5-tetrahydrodipicolinate => 2,3,4,5-Tetrahydrodipicolinate. 2,3,4,5-Tetrahydrodipicolinate + NAD+ + H2O <=> (2S,4S)-4-Hydroxy-2,3,4,5-tetrahydrodipicolinate + NADH + H+ (R04198, EC 1.17.1.8). Catalysed by 4-hydroxy-tetrahydrodipicolinate reductase: dapB (TX73_001760). Alternatively: 2,3,4,5-Tetrahydrodipicolinate + NADP+ + H2O <=> (2S,4S)-4-Hydroxy-2,3,4,5-tetrahydrodipicolinate + NADPH + H+ (R04199, EC 1.17.1.8). Catalysed by 4-hydroxy-tetrahydrodipicolinate reductase: dapB.
Step 5: 2,3,4,5-Tetrahydrodipicolinate => N-Succinyl-2-L-amino-6-oxoheptanedioate. Succinyl-CoA + 2,3,4,5-Tetrahydrodipicolinate + H2O <=> CoA + N-Succinyl-2-L-amino-6-oxoheptanedioate (R04365, EC 2.3.1.117). Catalysed by 2,3,4,5-tetrahydropyridine-2,6-dicarboxylate N-succinyltransferase: dapD (TX73_003240).
Step 6: N-Succinyl-2-L-amino-6-oxoheptanedioate <=> N-Succinyl-LL-2,6-diaminoheptanedioate. N-Succinyl-LL-2,6-diaminoheptanedioate + 2-Oxoglutarate <=> N-Succinyl-2-L-amino-6-oxoheptanedioate + L-Glutamate (R04475, EC 2.6.1.17). Catalysed by acetylornithine/N-succinyldiaminopimelate aminotransferase: TX73_024810; N-succinyldiaminopimelate aminotransferase: TX73_010375.
Step 7: N-Succinyl-LL-2,6-diaminoheptanedioate => LL-2,6-Diaminoheptanedioate. N-Succinyl-LL-2,6-diaminoheptanedioate + H2O <=> Succinate + LL-2,6-Diaminoheptanedioate (R02734, EC 3.5.1.18). Catalysed by succinyl-diaminopimelate desuccinylase: dapE (TX73_003230).
Step 8: LL-2,6-Diaminoheptanedioate <=> meso-2,6-Diaminoheptanedioate (R02735, EC 5.1.1.7). Catalysed by diaminopimelate epimerase: dapF (TX73_001300).
Step 9: meso-2,6-Diaminoheptanedioate => L-Lysine. meso-2,6-Diaminoheptanedioate <=> L-Lysine + CO2 (R00451, EC 4.1.1.20). Catalysed by diaminopimelate decarboxylase: lysA (TX73_024635).

## Further reactions
* meso-2,6-Diaminoheptanedioate => UDP-N-acetylmuramoyl-L-alanyl-gamma-D-glutamyl-meso-2,6-diaminopimelate. ATP + UDP-N-acetylmuramoyl-L-alanyl-D-glutamate + meso-2,6-Diaminoheptanedioate <=> ADP + Orthophosphate + UDP-N-acetylmuramoyl-L-alanyl-gamma-D-glutamyl-meso-2,6-diaminopimelate (R02788, EC 6.3.2.13). Catalysed by UDP-N-acetylmuramoyl-L-alanyl-D-glutamate--2,6-diaminopimelate ligase: TX73_018320.
* UDP-N-acetylmuramoyl-L-alanyl-gamma-D-glutamyl-meso-2,6-diaminopimelate => UDP-N-acetylmuramoyl-L-alanyl-D-glutamyl-6-carboxy-L-lysyl-D-alanyl-D-alanine. ATP + UDP-N-acetylmuramoyl-L-alanyl-gamma-D-glutamyl-meso-2,6-diaminopimelate + D-Alanyl-D-alanine <=> ADP + Orthophosphate + UDP-N-acetylmuramoyl-L-alanyl-D-glutamyl-6-carboxy-L-lysyl-D-alanyl-D-alanine (R04617, EC 6.3.2.10). Catalysed by UDP-N-acetylmuramoyl-tripeptide--D-alanyl-D-alanine ligase: TX73_018315.
* L-Homoserine <=> L-Aspartate 4-semialdehyde. L-Homoserine + NAD+ <=> L-Aspartate 4-semialdehyde + NADH + H+ (R01773, EC 1.1.1.3). Catalysed by homoserine dehydrogenase: TX73_012940.
* L-Homoserine <=> L-Aspartate 4-semialdehyde. L-Homoserine + NADP+ <=> L-Aspartate 4-semialdehyde + NADPH + H+ (R01775, EC 1.1.1.3). Catalysed by homoserine dehydrogenase: TX73_012940.

## Modules complete in this genome
* Lysine biosynthesis, succinyl-DAP pathway, aspartate => lysine (M00016)
